Path2Models BMID000000141717: Reactions with no subsystem (part 1 of 5)
Organism: Flavobacterium branchiophilum (strain FL-15)
607 reactions and 453 genes.

- H2O + cystathionine ⇌ homocysteine zwitterion + NH4(+) + pyruvate in the intracellular. Cystathionine L-homocysteine-lyase (deaminating) (EC 4.4.1.8), encoded by FBFL15_0180 or FBFL15_1297.
- a [glycine-cleavage complex H protein] N6-aminomethyldihydrolipoyl-L-lysine + (6S)-5,6,7,8-tetrahydrofolate ⇌ a [glycine-cleavage complex H protein] N6-dihydrolipoyl-L-lysine + NH4(+) + (6R)-5,10-methylenetetrahydrofolate in the intracellular. MNXR20390_i (EC 2.1.2.10), encoded by MetaCyc_GHGD_1779_MONOMER.
- H(+) + NADH(2-) + a [glycine-cleavage complex H protein] N6-lipoyl-L-lysine ⇌ a [glycine-cleavage complex H protein] N6-dihydrolipoyl-L-lysine + NAD(+) in the intracellular. MNXR23378_i (EC 1.8.1.4), no gene assigned.
- H2O + prop-2-ynal + NAD(+) ⇌ 2 H(+) + NADH(2-) + propynoate in the intracellular. 2-Propyn-1-al:NAD+ oxidoreductase (EC 1.2.1.3), encoded by FBFL15_0560 or FBFL15_1270 or FBFL15_1538.
- CoA + pyruvate + NAD(+) ⇌ NADH(2-) + CO(2) + acetyl-CoA(4-) in the intracellular. pyruvate:NAD+ 2-oxidoreductase (CoA-acetylating) (EC 1.2.1.-, 1.2.1.51, 1.2.4.1, 1.8.1.4, 2.3.1.12), encoded by FBFL15_0585 or FBFL15_1151 or FBFL15_1573 or FBFL15_2398 or FBFL15_2399 or MetaCyc_GHGD_1573_MONOMER.
- acetyl-CoA(4-) + Carboxybiotin-carboxyl-carrier protein ⇌ malonyl-CoA(5-) + Holo-[carboxylase] in the intracellular. Acetyl-CoA:carbon-dioxide ligase (ADP-forming) (EC 6.4.1.2), encoded by FBFL15_0284 or FBFL15_0285 or FBFL15_0552 or FBFL15_1301.
- ATP + bicarbonate + Holo-[carboxylase] ⇌ Carboxybiotin-carboxyl-carrier protein + ADP + phosphate in the intracellular. biotin-carboxyl-carrier-protein:carbon-dioxide ligase (ADP-forming) (EC 6.3.4.14), encoded by FBFL15_0285 or FBFL15_0284 or FBFL15_0552 or FBFL15_1301.
- CoA + 3-oxo-5,6-dehydrosuberyl-CoA ⇌ acetyl-CoA(4-) + 2,3-dehydroadipyl-CoA in the intracellular. MNXR63950_i (EC 2.3.1.16, 2.3.1.n11), encoded by MetaCyc_GHGD_1503_MONOMER.
- H2O + 2,3-dehydroadipyl-CoA ⇌ 3-hydroxyadipyl-CoA in the intracellular. MNXR63951_i (EC 4.2.1.17), encoded by MetaCyc_GHGD_1501_MONOMER or MetaCyc_GHGD_1506_MONOMER.
- H(+) + ADP + phosphate + malonyl-CoA ⇌ acetyl-CoA(4-) + ATP + bicarbonate in the intracellular. MNXR61852_i (EC 6.4.1.2), encoded by MetaCyc_GHGD_284_MONOMER or MetaCyc_GHGD_552_MONOMER or MetaCyc_GHGD_1301_MONOMER.
- 2 H(+) + carbamoyl phosphate(2-) + 2 ADP + phosphate ⇌ NH4(+) + 2 ATP + bicarbonate in the intracellular. R07641 (EC 6.3.4.16, 6.3.5.5), encoded by MetaCyc_GHGD_851_MONOMER or MetaCyc_GHGD_2543_MONOMER.
- oxaloacetate + phosphate ⇌ bicarbonate + phosphoenolpyruvate in the intracellular. MNXR6776_i (EC 4.1.1.31), encoded by MetaCyc_GHGD_1657_MONOMER.
- H(+) + a carboxylated-biotinylated [BCCP dimer] + ADP + phosphate ⇌ ATP + bicarbonate + a biotinylated [BCCP dimer] in the intracellular. MNXR20175_i (EC 6.3.4.14), encoded by MetaCyc_GHGD_285_MONOMER or MetaCyc_GHGD_825_MONOMER.
- H(+) + ADP + phosphate + (S)-methylmalonyl-CoA ⇌ ATP + bicarbonate + propanoyl-CoA in the intracellular. MNXR62080_i (EC 6.4.1.3), encoded by MetaCyc_GHGD_824_MONOMER.
- diphosphate(3-) + AMP + propanoyl-CoA ⇌ CoA + ATP + propionate in the intracellular. MNXR62077_i (EC 6.2.1.17), encoded by MetaCyc_GHGD_1792_MONOMER.
- CoA + β-ketovaleryl-CoA ⇌ acetyl-CoA(4-) + propanoyl-CoA in the intracellular. MNXR62625_i (EC 2.3.1.9), encoded by MetaCyc_GHGD_1291_MONOMER.
- CoA + 2-methylacetoacetyl-CoA(4-) ⇌ acetyl-CoA(4-) + propanoyl-CoA in the intracellular. MNXR62028_i (EC 2.3.1.9), encoded by MetaCyc_GHGD_1291_MONOMER.
- H(+) + NADH(2-) + propanoyl-CoA ⇌ CoA + NAD(+) + propanal in the intracellular. MNXR62675_i (EC 1.2.1.-), no gene assigned.
- CoA + 2-oxoglutarate + NAD(+) ⇌ NADH(2-) + CO(2) + succinyl-CoA(5-) in the intracellular. 2-Oxoglutarate dehydrogenase complex (EC 1.2.1.52, 1.2.4.2, 1.8.1.4, 2.3.1.61), encoded by FBFL15_0303 or FBFL15_0304 or FBFL15_1151 or FBFL15_1268 or FBFL15_1573.
- H(+) + 3-methyl-2-oxobutanoate + Enzyme N6-(lipoyl)lysine ⇌ CO(2) + [Dihydrolipoyllysine-residue (2-methylpropanoyl)transferase] S-(2-methylpropanoyl)dihydrolipoyllysine in the intracellular. 3-methyl-2-oxobutanoate:[dihydrolipoyllysine-residue (2-methylpropanoyl)transferase] lipoyllysine 2-oxidoreductase (decarboxylating, acceptor-2-methylpropanoylating) (EC 1.2.4.4), encoded by FBFL15_1498 or FBFL15_2160.
- H(+) + (S)-3-methyl-2-oxovalerate + Enzyme N6-(lipoyl)lysine ⇌ CO(2) + [Dihydrolipoyllysine-residue (2-methylpropanoyl)transferase] S-(2-methylbutanoyl)dihydrolipoyllysine in the intracellular. (S)-3-Methyl-2-oxopentanoate:[dihydrolipoyllysine-residue (2-methylpropanoyl)transferase] lipoyllysine 2-oxidoreductase (decarboxylating, acceptor-2-methylpropanoylating) (EC 1.2.4.4), encoded by FBFL15_1498 or FBFL15_2160.
- H(+) + 4-methyl-2-oxopentanoate + Enzyme N6-(lipoyl)lysine ⇌ CO(2) + [Dihydrolipoyllysine-residue (2-methylpropanoyl)transferase] S-(3-methylbutanoyl)dihydrolipoyllysine in the intracellular. 4-methyl-2-oxopentanoate:[dihydrolipoyllysine-residue (2-methylpropanoyl)transferase] lipoyllysine 2-oxidoreductase (decarboxylating, acceptor-2-methylpropanoylating) (EC 1.2.4.4), encoded by FBFL15_1498 or FBFL15_2160.
- 2 H(+) + 2-oxoglutarate + Enzyme N6-(lipoyl)lysine ⇌ CO(2) + [Dihydrolipoyllysine-residue succinyltransferase] S-succinyldihydrolipoyllysine in the intracellular. 2-oxoglutarate:[dihydrolipoyllysine-residue succinyltransferase]-lipoyllysine 2-oxidoreductase (decarboxylating, acceptor-succinylating) (EC 1.2.4.2), encoded by FBFL15_0303 or FBFL15_0304 or FBFL15_1151 or FBFL15_1268 or FBFL15_1573.
- NAD(+) + (2R,3S)-3-isopropylmalate(2-) ⇌ NADH(2-) + CO(2) + 4-methyl-2-oxopentanoate in the intracellular. RXN-13158.c (EC 1.1.1.85), encoded by FBFL15_2594 or MetaCyc_GHGD_2594_MONOMER.
- H(+) + 4-methyl-2-oxopentanoate + an [apo BCAA dehydrogenase E2 protein] N6-lipoyl-L-lysine ⇌ a [apo BCAA dehydrogenase E2 protein] N6-S-[3-methylbutanoyl]dihydrolipoyl-L-lysine + CO(2) in the intracellular. MNXR61998_i (EC 1.2.4.4), encoded by MetaCyc_GHGD_1498_MONOMER or MetaCyc_GHGD_2160_MONOMER.
- a [apo BCAA dehydrogenase E2 protein] N6-S-[3-methylbutanoyl]dihydrolipoyl-L-lysine + CoA ⇌ an [apo BCAA dehydrogenase E2 protein] N6-dihydrolipoyl-L-lysine + isovaleryl-CoA in the intracellular. MNXR61993_i (EC 2.3.1.168), encoded by MetaCyc_GHGD_1268_MONOMER or MetaCyc_GHGD_1500_MONOMER.
- H(+) + NADH(2-) + an [apo BCAA dehydrogenase E2 protein] N6-lipoyl-L-lysine ⇌ an [apo BCAA dehydrogenase E2 protein] N6-dihydrolipoyl-L-lysine + NAD(+) in the intracellular. MNXR22918_i (EC 1.8.1.4), encoded by MetaCyc_GHGD_1151_MONOMER or MetaCyc_GHGD_1573_MONOMER.
- isobutyryl-CoA + an [apo BCAA dehydrogenase E2 protein] N6-dihydrolipoyl-L-lysine ⇌ an [apo BCAA dehydrogenase E2 protein] N6-S-[2-methylpropanoyl]dihydrolipoyl-L-lysine + CoA in the intracellular. MNXR19382_i (EC 2.3.1.168), encoded by MetaCyc_GHGD_1268_MONOMER or MetaCyc_GHGD_1500_MONOMER.
- H(+) + 3-methyl-2-oxobutanoate + an [apo BCAA dehydrogenase E2 protein] N6-lipoyl-L-lysine ⇌ an [apo BCAA dehydrogenase E2 protein] N6-S-[2-methylpropanoyl]dihydrolipoyl-L-lysine + CO(2) in the intracellular. MNXR61463_i (EC 1.2.4.4), encoded by MetaCyc_GHGD_1498_MONOMER or MetaCyc_GHGD_2160_MONOMER.
- CO(2) + a 3-oxo-octanoyl-[acp] + holo-[acyl-carrier protein] ⇌ a malonyl-[acp] + a hexanoyl-[acp] in the intracellular. MNXR37881_i (EC 2.3.1.41), encoded by MetaCyc_GHGD_239_MONOMER or MetaCyc_GHGD_283_MONOMER or MetaCyc_GHGD_811_MONOMER or MetaCyc_GHGD_2137_MONOMER or MetaCyc_GHGD_2686_MONOMER.
- CoA + CO(2) + a 3-oxo-behenoyl-[acp] ⇌ icosanoyl-CoA(4-) + a malonyl-[acp] in the intracellular. MNXR24531_i (EC 2.3.1.41), encoded by MetaCyc_GHGD_239_MONOMER or MetaCyc_GHGD_283_MONOMER or MetaCyc_GHGD_811_MONOMER or MetaCyc_GHGD_2137_MONOMER or MetaCyc_GHGD_2686_MONOMER.
- CO(2) + a 3-oxo-decanoyl-[acp] + holo-[acyl-carrier protein] ⇌ an octanoyl-[acp] + a malonyl-[acp] in the intracellular. MNXR37882_i (EC 2.3.1.41), encoded by MetaCyc_GHGD_239_MONOMER or MetaCyc_GHGD_283_MONOMER or MetaCyc_GHGD_811_MONOMER or MetaCyc_GHGD_2137_MONOMER or MetaCyc_GHGD_2686_MONOMER.
- H(+) + NADH(2-) + a trans oct-2-enoyl-[acp] ⇌ an octanoyl-[acp] + NAD(+) in the intracellular. MNXR23950_i (EC 1.3.1.9), no gene assigned.
- H(+) + an octanoyl-[acp] + malonyl-CoA ⇌ CoA + CO(2) + a 3-oxo-decanoyl-[acp] in the intracellular. MNXR63794_i (EC 2.3.1.41), encoded by MetaCyc_GHGD_239_MONOMER or MetaCyc_GHGD_283_MONOMER or MetaCyc_GHGD_811_MONOMER or MetaCyc_GHGD_2137_MONOMER or MetaCyc_GHGD_2686_MONOMER.
- H(+) + NADPH + a 3-oxo-decanoyl-[acp] ⇌ NADP(+) + an (R)-3-hydroxydecanoyl-[acp] in the intracellular. MNXR23871_i (EC 1.1.1.100), no gene assigned.
- H2O + a trans-Δ2-decenoyl-[acp] ⇌ an (R)-3-hydroxydecanoyl-[acp] in the intracellular. MNXR20342_i (EC 4.2.1.59), no gene assigned.
- H(+) + [protein]-disulfide + NADPH ⇌ [protein]-dithiol + NADP(+) in the intracellular. protein-dithiol:NADP+ oxidoreductase (EC 1.8.1.8), encoded by MetaCyc_GHGD_1437_MONOMER.
- H(+) + an enoylglutaryl-[acp] methyl ester + NADPH ⇌ a glutaryl-[acp] methyl ester + NADP(+) in the intracellular. MNXR21508_i (EC 1.3.1.10), no gene assigned.
- a 3-oxo-pimelyl-[acp] methyl ester + CO(2) + holo-[acyl-carrier protein] ⇌ a glutaryl-[acp] methyl ester + a malonyl-[acp] in the intracellular. MNXR37413_i (EC 2.3.1.41), encoded by MetaCyc_GHGD_239_MONOMER or MetaCyc_GHGD_283_MONOMER or MetaCyc_GHGD_811_MONOMER or MetaCyc_GHGD_2137_MONOMER or MetaCyc_GHGD_2686_MONOMER.
- CO(2) + a 3-oxo-dodecanoyl-[acp] + holo-[acyl-carrier protein] ⇌ a decanoyl-[acp] + a malonyl-[acp] in the intracellular. MNXR37883_i (EC 2.3.1.41), encoded by MetaCyc_GHGD_239_MONOMER or MetaCyc_GHGD_283_MONOMER or MetaCyc_GHGD_811_MONOMER or MetaCyc_GHGD_2137_MONOMER or MetaCyc_GHGD_2686_MONOMER.
- H(+) + NADH(2-) + a trans-Δ2-decenoyl-[acp] ⇌ a decanoyl-[acp] + NAD(+) in the intracellular. MNXR23951_i (EC 1.3.1.9), no gene assigned.
- H(+) + a decanoyl-[acp] + malonyl-CoA ⇌ CoA + CO(2) + a 3-oxo-dodecanoyl-[acp] in the intracellular. MNXR63795_i (EC 2.3.1.41), encoded by MetaCyc_GHGD_239_MONOMER or MetaCyc_GHGD_283_MONOMER or MetaCyc_GHGD_811_MONOMER or MetaCyc_GHGD_2137_MONOMER or MetaCyc_GHGD_2686_MONOMER.
- H(+) + NADPH + a 3-oxo-dodecanoyl-[acp] ⇌ a (R)-3-hydroxydodecanoyl-[acp] + NADP(+) in the intracellular. MNXR23874_i (EC 1.1.1.100), no gene assigned.
- H2O + a trans dodec-2-enoyl-[acp] ⇌ a (R)-3-hydroxydodecanoyl-[acp] in the intracellular. MNXR23875_i (EC 4.2.1.59), no gene assigned.
- H(+) + a trans-Δ3-cis-Δ5-dodecenoyl-[acp] + NADPH ⇌ a cis-Δ5-dodecenoyl-[acp] + NADP(+) in the intracellular. MNXR24132_i (EC 1.3.1.10), no gene assigned.
- a 3-oxo-cis-Δ7-tetradecenoyl-[acp] + CO(2) + holo-[acyl-carrier protein] ⇌ a cis-Δ5-dodecenoyl-[acp] + a malonyl-[acp] in the intracellular. MNXR37315_i (EC 2.3.1.41), encoded by MetaCyc_GHGD_239_MONOMER or MetaCyc_GHGD_283_MONOMER or MetaCyc_GHGD_811_MONOMER or MetaCyc_GHGD_2137_MONOMER or MetaCyc_GHGD_2686_MONOMER.
- a cis-delta19-C38:1-[acp] + a malonyl-[acp] ⇌ a cis-delta21-3-oxo-C40:1-[acp] + CO(2) + holo-[acyl-carrier protein] in the intracellular. MNXR64018_i (EC 2.3.1.41), encoded by MetaCyc_GHGD_239_MONOMER or MetaCyc_GHGD_283_MONOMER or MetaCyc_GHGD_811_MONOMER or MetaCyc_GHGD_2137_MONOMER or MetaCyc_GHGD_2686_MONOMER.
- H(+) + a cis-delta21-3-oxo-C40:1-[acp] + NADPH ⇌ a cis-delta21-3-hydroxyC40:1-[acp] + NADP(+) in the intracellular. MNXR64043_i (EC 1.1.1.100), no gene assigned.
- H(+) + an enoylpimelyl-[acp] methyl ester + NADPH ⇌ a pimelyl-[acp] methyl ester + NADP(+) in the intracellular. MNXR21512_i (EC 1.3.1.10), no gene assigned.
- H(+) + a pimelyl-[acp] + methanol ⇌ a pimelyl-[acp] methyl ester + H2O in the intracellular. MNXR21513_i (EC 3.1.1.85), no gene assigned.
- H(+) + a cis-vaccen-2-enoyl-[acp] + NADPH ⇌ a cis-vaccenoyl-[acp] + NADP(+) in the intracellular. MNXR23894_i, no gene assigned.
- H(+) + cis-vaccenate + holo-[acyl-carrier protein] ⇌ a cis-vaccenoyl-[acp] + H2O in the intracellular. MNXR37890_i (EC 3.1.2.14), no gene assigned.
- H(+) + a trans-Δ3-cis-Δ7-tetradecenoyl-[acp] + NADPH ⇌ a cis-Δ7-tetradecenoyl-[acp] + NADP(+) in the intracellular. MNXR20967_i (EC 1.3.1.10), no gene assigned.
- a 3-oxo-cis-Δ9-hexadecenoyl-[acp] + CO(2) + holo-[acyl-carrier protein] ⇌ a cis-Δ7-tetradecenoyl-[acp] + a malonyl-[acp] in the intracellular. MNXR37316_i (EC 2.3.1.41), encoded by MetaCyc_GHGD_239_MONOMER or MetaCyc_GHGD_283_MONOMER or MetaCyc_GHGD_811_MONOMER or MetaCyc_GHGD_2137_MONOMER or MetaCyc_GHGD_2686_MONOMER.
- a palmitoyl-[acp] + a malonyl-[acp] ⇌ a 3-oxo-stearoyl-[acp] + CO(2) + holo-[acyl-carrier protein] in the intracellular. RXN3O-1803, encoded by MetaCyc_GHGD_239_MONOMER or MetaCyc_GHGD_283_MONOMER or MetaCyc_GHGD_811_MONOMER or MetaCyc_GHGD_2137_MONOMER or MetaCyc_GHGD_2686_MONOMER.
- H(+) + a palmitoyl-[acp] + malonyl-CoA ⇌ a 3-oxo-stearoyl-[acp] + CoA + CO(2) in the intracellular. MNXR63788_i (EC 2.3.1.41), encoded by MetaCyc_GHGD_239_MONOMER or MetaCyc_GHGD_283_MONOMER or MetaCyc_GHGD_811_MONOMER or MetaCyc_GHGD_2137_MONOMER or MetaCyc_GHGD_2686_MONOMER.
- H(+) + a 3-oxo-stearoyl-[acp] + NADPH ⇌ a (R)-3-hydroxystearoyl-[acp] + NADP(+) in the intracellular. MNXR23932_i (EC 1.1.1.100), encoded by MetaCyc_GHGD_1735_MONOMER.
- a trans-octadec-2-enoyl-[acp] + H2O ⇌ a (R)-3-hydroxystearoyl-[acp] in the intracellular. MNXR23933_i (EC 4.2.1.59), no gene assigned.
- H(+) + a trans-Δ3-cis-Δ9-hexadecenoyl-[acp] + NADPH ⇌ NADP(+) + a palmitoleoyl-[acp] in the intracellular. MNXR20971_i (EC 1.3.1.10), no gene assigned.
- a 3-oxo-cis-vaccenoyl-[acp] + CO(2) + holo-[acyl-carrier protein] ⇌ a palmitoleoyl-[acp] + a malonyl-[acp] in the intracellular. MNXR36778_i (EC 2.3.1.179), no gene assigned.
- H2O + a palmitoleoyl-[acp] ⇌ H(+) + holo-[acyl-carrier protein] + palmitoleate in the intracellular. MNXR37888_i (EC 3.1.2.14), no gene assigned.
- H2O + a palmitoyl-[acp] ⇌ H(+) + palmitate + holo-[acyl-carrier protein] in the intracellular. MNXR37887_i (EC 3.1.2.14), no gene assigned.
- holo-[acyl-carrier protein] + Kdo2-lipid A(6-) ⇌ (KDO)2-(lauroyl)-lipid IVA + a myristoyl-[acp] in the intracellular. MNXR37201_i (EC 2.3.1.-), encoded by MetaCyc_GHGD_1230_MONOMER.
- H(+) + NADH(2-) + a trans tetradec-2-enoyl-[acp] ⇌ a myristoyl-[acp] + NAD(+) in the intracellular. MNXR23953_i (EC 1.3.1.9), no gene assigned.
- H(+) + a myristoyl-[acp] + malonyl-CoA ⇌ CoA + CO(2) + a 3-oxo-palmitoyl-[acp] in the intracellular. MNXR63797_i (EC 2.3.1.41), encoded by MetaCyc_GHGD_239_MONOMER or MetaCyc_GHGD_283_MONOMER or MetaCyc_GHGD_811_MONOMER or MetaCyc_GHGD_2137_MONOMER or MetaCyc_GHGD_2686_MONOMER.
- CO(2) + a 3-oxo-palmitoyl-[acp] + holo-[acyl-carrier protein] ⇌ a myristoyl-[acp] + a malonyl-[acp] in the intracellular. MNXR37885_i (EC 2.3.1.41), no gene assigned.
- CO(2) + a 3-oxo-hexanoyl-[acp] + holo-[acyl-carrier protein] ⇌ a butyryl-[acp] + a malonyl-[acp] in the intracellular. MNXR37880_i (EC 2.3.1.41), encoded by MetaCyc_GHGD_239_MONOMER or MetaCyc_GHGD_283_MONOMER or MetaCyc_GHGD_811_MONOMER or MetaCyc_GHGD_2137_MONOMER or MetaCyc_GHGD_2686_MONOMER.
- H(+) + a butyryl-[acp] + malonyl-CoA ⇌ CoA + CO(2) + a 3-oxo-hexanoyl-[acp] in the intracellular. MNXR63792_i (EC 2.3.1.41), encoded by MetaCyc_GHGD_239_MONOMER or MetaCyc_GHGD_283_MONOMER or MetaCyc_GHGD_811_MONOMER or MetaCyc_GHGD_2137_MONOMER or MetaCyc_GHGD_2686_MONOMER.
- H(+) + NADPH + a 3-oxo-hexanoyl-[acp] ⇌ an (R)-3-hydroxyhexanoyl-[acp] + NADP(+) in the intracellular. MNXR23864_i (EC 1.1.1.100), encoded by MetaCyc_GHGD_1735_MONOMER.
- H2O + a trans hex-2-enoyl-[acp] ⇌ an (R)-3-hydroxyhexanoyl-[acp] in the intracellular. MNXR23865_i (EC 4.2.1.59), no gene assigned.
- H(+) + a trans-2-enoyl-[acyl-carrier protein] + NADPH ⇌ NADP(+) + a 2,3,4-saturated fatty acyl-[acp] in the intracellular. MNXR20331_i (EC 1.3.1.10), no gene assigned.
- CO(2) + a 3-oxoacyl-[acp] + holo-[acyl-carrier protein] ⇌ a 2,3,4-saturated fatty acyl-[acp] + a malonyl-[acp] in the intracellular. MNXR36837_i (EC 2.3.1.41), encoded by MetaCyc_GHGD_239_MONOMER or MetaCyc_GHGD_283_MONOMER or MetaCyc_GHGD_811_MONOMER or MetaCyc_GHGD_2137_MONOMER or MetaCyc_GHGD_2686_MONOMER.
- H(+) + NADH(2-) + a trans-2-enoyl-[acyl-carrier protein] ⇌ a 2,3,4-saturated fatty acyl-[acp] + NAD(+) in the intracellular. MNXR20330_i (EC 1.3.1.9), no gene assigned.
- a 1,2-diacylglycerol-3-phosphate + holo-[acyl-carrier protein] ⇌ 1-acyl-sn-glycerol 3-phosphate + a 2,3,4-saturated fatty acyl-[acp] in the intracellular. MNXR63931_i (EC 2.3.1.51), encoded by MetaCyc_GHGD_289_MONOMER.
- a 1,2-diacylglycerol-3-phosphate + holo-[acyl-carrier protein] ⇌ 1-acyl-sn-glycerol 3-phosphate + acyl-[acyl-carrier protein] in the intracellular. acyl-ACP:1-acyl-sn-glycerol-3-phosphate 2-O-acyltransferase (EC 2.3.1.51), encoded by MetaCyc_GHGD_289_MONOMER.
- acyl-[acyl-carrier protein] + a reduced flavodoxin + dioxygen ⇌ a 7-hydroxy-long-chain acyl-[acp]: + an oxidized flavodoxin + H2O in the intracellular. RXN-13835, no gene assigned.
- 7-oxoheptanoyl-[acyl-carrier-protein]: + an oxidized flavodoxin + H2O ⇌ a pimelyl-[acp] + a reduced flavodoxin + H(+) in the intracellular. RXN-13837, no gene assigned.
- acyl-[acyl-carrier protein] + 2 a reduced flavodoxin + 3 dioxygen ⇌ a pimelyl-[acp] + an n-alkanal + 2 an oxidized flavodoxin + 3 H2O + H(+) in the intracellular. RXN-13834, no gene assigned.
- H(+) + a pimelyl-[acp] + L-alanine zwitterion ⇌ 8-amino-7-oxononanoic acid zwitterion + CO(2) + holo-[acyl-carrier protein] in the intracellular. MNXR37414_i (EC 2.3.1.47), encoded by MetaCyc_GHGD_398_MONOMER.
- H(+) + UDP-2,3-bis(3-hydroxytetradecanoyl)-D-glucosamine(2-) + holo-[acyl-carrier protein] ⇌ UDP-3-O-[(3R)-3-hydroxytetradecanoyl]-D-glucosamine(1-) + an (3R)-3-hydroxymyristoyl-[acp] in the intracellular. MNXR38093_i (EC 2.3.1.191), encoded by MetaCyc_GHGD_2404_MONOMER or MetaCyc_GHGD_2488_MONOMER.
- H2O + a trans tetradec-2-enoyl-[acp] ⇌ an (3R)-3-hydroxymyristoyl-[acp] in the intracellular. MNXR23879_i (EC 4.2.1.59), no gene assigned.
- H(+) + NADPH + a 3-oxo-myristoyl-[acp] ⇌ NADP(+) + an (3R)-3-hydroxymyristoyl-[acp] in the intracellular. MNXR23878_i (EC 1.1.1.100), no gene assigned.
- UDP-N-acetyl-alpha-D-glucosamine(2-) + an (3R)-3-hydroxymyristoyl-[acp] ⇌ UDP-3-O-[(3R)-3-hydroxytetradecanoyl]-N-acetyl-alpha-D-glucosamine + holo-[acyl-carrier protein] in the intracellular. MNXR38095_i (EC 2.3.1.129), encoded by MetaCyc_GHGD_2081_MONOMER or MetaCyc_GHGD_2486_MONOMER.
- a cis-Δ3-decenoyl-[acp] + a malonyl-[acp] ⇌ a 3-oxo-cis-Δ5-dodecenoyl-[acp] + CO(2) + holo-[acyl-carrier protein] in the intracellular. MNXR37931_i, no gene assigned.
- H(+) + a 3-oxo-cis-Δ5-dodecenoyl-[acp] + NADPH ⇌ a 3R-hydroxy cis Δ5-dodecenoyl-[acp] + NADP(+) in the intracellular. MNXR24130_i (EC 1.1.1.100), encoded by MetaCyc_GHGD_1735_MONOMER.
- a trans-Δ3-cis-Δ5-dodecenoyl-[acp] + H2O ⇌ a 3R-hydroxy cis Δ5-dodecenoyl-[acp] in the intracellular. MNXR24131_i (EC 4.2.1.59), no gene assigned.
- H(+) + NADPH + 5-dehydro-D-gluconate ⇌ D-gluconate + NADP(+) in the intracellular. D-Gluconate:NADP+ 5-oxidoreductase (EC 1.1.1.69), encoded by MetaCyc_GHGD_2675_MONOMER.
- 2 H(+) + riboflavin + NADPH ⇌ H(+) + reduced riboflavin + NADP(+) in the intracellular. reduced-riboflavin:NADP+ oxidoreductase (EC 1.5.1.30, 1.5.1.41), encoded by MetaCyc_GHGD_3068_MONOMER.
- (4S)-4-hydroxy-2,3,4,5-tetrahydro-(2S)-dipicolinate + NADPH + H(+) ⇌ (S)-2,3,4,5-tetrahydrodipicolinate(2-) + NADP(+) + H2O in the intracellular. RXN-14014, encoded by MetaCyc_GHGD_1079_MONOMER.
- H(+) + (S)-2-hydroxy-2-ethyl-3-oxobutanoate + NADPH ⇌ (2R,3R)-2,3-dihydroxy-3-methylpentanoate + NADP(+) in the intracellular. MNXR3146_i (EC 1.1.1.86), encoded by MetaCyc_GHGD_1346_MONOMER.
- glycolaldehyde + H(+) + NADPH ⇌ ethylene glycol + NADP(+) in the intracellular. RXN-14023, encoded by MetaCyc_GHGD_1066_MONOMER.
- H(+) + H(+) + apo-4'-lycopenoate + NADPH ⇌ apo-4'-lycopenal + H2O + NADP(+) in the intracellular. MNXR62516_i (EC 1.2.1.-), encoded by MetaCyc_GHGD_1066_MONOMER.
- H2O + aldehyde + NADP(+) ⇌ 2 H(+) + NADPH + fatty acid anion in the intracellular. aldehyde:NADP+ oxidoreductase (EC 1.2.1.4, 1.2.1.5), encoded by MetaCyc_GHGD_1066_MONOMER.
- H(+) + fatty acid anion + a primary alcohol ⇌ carboxylic ester + H2O in the intracellular. Carboxylic-ester hydrolase (EC 3.1.1.1), encoded by MetaCyc_GHGD_1281_MONOMER.
- ATP + fatty acid anion + protein polypeptide chain ⇌ diphosphate(3-) + AMP + an acyl-protein thioester in the intracellular. Acid:protein ligase (AMP-forming) (EC 6.2.1.19), encoded by MetaCyc_GHGD_2376_MONOMER.
- H(+) + canavaninosuccinate + diphosphate(3-) + AMP ⇌ O-ureidohomoserine + ATP + L-aspartate(1-) in the intracellular. MNXR20784_i (EC 6.3.4.5), encoded by MetaCyc_GHGD_2064_MONOMER.
- an L-amino acid + L-aspartate(1-) ⇌ a dipetide with aspartate at N-terminal + H2O in the intracellular. MNXR36924_i (EC 3.4.13.21), encoded by MetaCyc_GHGD_1173_MONOMER.
- Dimethylallyl diphosphate + polynucleotide ⇌ diphosphate(3-) + a tRNA containing N6-dimethylallyladenosine in the intracellular. MNXR63935_i (EC 2.5.1.75), encoded by MetaCyc_GHGD_1903_MONOMER.
- 2 H(+) + 2-Methyl-4-amino-5-hydroxymethylpyrimidine diphosphate + (R,Z)- 2-(2-carboxy-4-methylthiazol-5(2H)-ylidene)ethyl phosphate ⇌ diphosphate(3-) + CO(2) + thiamine(1+) monophosphate(2-) in the intracellular. MNXR62641_i (EC 2.5.1.3), no gene assigned.
- a 3-oxo-glutaryl-[acp] methyl ester + CoA + CO(2) ⇌ a malonyl-[acp] + malonyl-CoA methyl ester in the intracellular. MNXR62388_i (EC 2.3.1.180), no gene assigned.
- a cis-delta7-C26:1-[acp] + a malonyl-[acp] ⇌ a cis-delta9-3-oxo-C28:1-[acp] + CO(2) + holo-[acyl-carrier protein] in the intracellular. MNXR64033_i (EC 2.3.1.41), encoded by MetaCyc_GHGD_239_MONOMER or MetaCyc_GHGD_283_MONOMER or MetaCyc_GHGD_811_MONOMER or MetaCyc_GHGD_2137_MONOMER or MetaCyc_GHGD_2686_MONOMER.
- H(+) + a cis-delta9-3-oxo-C28:1-[acp] + NADPH ⇌ a cis-delta9-3-hydroxyC28:1-[acp] + NADP(+) in the intracellular. MNXR64035_i (EC 1.1.1.100), no gene assigned.
- H(+) + NADPH + 3-oxo-docosapentaenoyl-CoA ⇌ NADP(+) + 3-hydroxy-docosapentaenoyl-CoA in the intracellular. MNXR62989_i (EC 1.1.1.100), encoded by MetaCyc_GHGD_1735_MONOMER.
- H(+) + NADPH + an acetoacetyl-[acp] ⇌ NADP(+) + a (R)-3-hydroxybutanoyl-[acp] in the intracellular. MNXR23861_i (EC 1.1.1.100), encoded by MetaCyc_GHGD_1735_MONOMER.
- H2O + a crotonyl-[acp] ⇌ a (R)-3-hydroxybutanoyl-[acp] in the intracellular. MNXR20006_i (EC 4.2.1.59), no gene assigned.
- H(+) + NADPH + 3-oxo-eicosatrienoyl-CoA ⇌ NADP(+) + 3-hydroxy-eicosatrienoyl-CoA in the intracellular. MNXR62733_i (EC 1.1.1.100), encoded by MetaCyc_GHGD_1735_MONOMER.
- H(+) + a cis-delta17-3-oxo-C36:1-[acp] + NADPH ⇌ a cis-delta17-3-hydroxyC36:1-[acp] + NADP(+) in the intracellular. MNXR64086_i (EC 1.1.1.100), encoded by MetaCyc_GHGD_1735_MONOMER.
- H(+) + a 3-oxo-cis-Δ9-hexadecenoyl-[acp] + NADPH ⇌ a 3R-hydroxy cis Δ9-hexadecenoyl-[acp] + NADP(+) in the intracellular. MNXR20969_i (EC 1.1.1.100), encoded by MetaCyc_GHGD_1735_MONOMER.
- a 3R-hydroxy cis Δ9-hexadecenoyl-[acp] ⇌ a trans-Δ3-cis-Δ9-hexadecenoyl-[acp] + H2O in the intracellular. MNXR20970_i (EC 4.2.1.59), no gene assigned.
- H(+) + NADPH + a 3-oxo-docosapentaenoyl [acp] ⇌ NADP(+) + 3R-hydroxy-docosapentaenoyl [acp] in the intracellular. MNXR62742_i (EC 1.1.1.100), encoded by MetaCyc_GHGD_1735_MONOMER.
- H(+) + a cis,cis-delta7,25-3-oxo-C44:2-[acp] + NADPH ⇌ a cis,cis-delta7,25-3-hydroxyC44:2-[acp] + NADP(+) in the intracellular. MNXR64056_i (EC 1.1.1.100), encoded by MetaCyc_GHGD_1735_MONOMER.
- H(+) + a cis-delta5-3-oxo-C24:1-[acp] + NADPH ⇌ a cis-delta5-3-hydroxyC24:1-[acp] + NADP(+) in the intracellular. MNXR64080_i (EC 1.1.1.100), encoded by MetaCyc_GHGD_1735_MONOMER.
- H(+) + a cis,cis-delta15,33-3-oxo-C52:2-[acp] + NADPH ⇌ a cis,cis-delta15,33-3-hydroxy C52:2-[acp] + NADP(+) in the intracellular. MNXR64017_i (EC 1.1.1.100), encoded by MetaCyc_GHGD_1735_MONOMER.
- H(+) + a cis,cis-delta5,23-3-oxo-C42:2-[acp] + NADPH ⇌ a cis,cis-delta5,23-3-hydroxyC42:2-[acp] + NADP(+) in the intracellular. MNXR64024_i (EC 1.1.1.100), encoded by MetaCyc_GHGD_1735_MONOMER.
- NADPH + a 3-oxo-behenoyl-[acp] ⇌ NADP(+) + a (R)-3-hydroxybehenoyl-[acp] in the intracellular. MNXR24442_i (EC 1.1.1.100), encoded by MetaCyc_GHGD_1735_MONOMER.
- H(+) + NADPH + a 3-oxoacyl-[acp] ⇌ NADP(+) + a (3R)-3-hydroxyacyl-[acyl-carrier protein] in the intracellular. MNXR19616_i (EC 1.1.1.100), encoded by MetaCyc_GHGD_1735_MONOMER.
- H2O + a trans-2-enoyl-[acyl-carrier protein] ⇌ a (3R)-3-hydroxyacyl-[acyl-carrier protein] in the intracellular. MNXR19611_i (EC 4.2.1.59), no gene assigned.
- 1-pyrroline-3-hydroxy-5-carboxylate + NADP(+) + 2 H2O ⇌ NADPH + H(+) + 4-hydroxy-L-glutamate: C5H8NO5 in the intracellular. RXN-14050, encoded by MetaCyc_GHGD_558_MONOMER.
- H(+) + a 3-oxo-pimelyl-[acp] methyl ester + NADPH ⇌ a 3R-hydroxypimelyl-[acp] methyl ester + NADP(+) in the intracellular. MNXR21510_i (EC 1.1.1.100), no gene assigned.